Propanoate metabolism in Salmonella enterica subsp enterica serovar Montevideo str SARB31
Subsystem of AGORA2 Salmonella enterica subsp enterica serovar Montevideo str SARB31, a genome-scale metabolic model of Salmonella enterica subsp enterica serovar Montevideo str SARB31, version 2.01. It holds 16 reactions and 36 genes.

1. S Propane 1 2 diol dehydratase, EC 4.2.1.28
   (S)-propane-1,2-diol -> H2O + Propanal  (cytosol)
   Genes: (SEEM031_RS26670 or WP_001256896.1) or (WP_001090597.1 or SEEM031_RS26660) or (SEEM031_RS26665 or WP_000405048.1)

2. 2-Hydroxybutyrate:NAD+ Oxidoreductase, EC 1.1.1.27
   2-Hydroxybutyrate + NAD+ <-> 2-Oxobutanoate + H+ + NADH  (cytosol)
   Genes: SEEM031_RS38435

3. 2-Oxobutanoate formate lyase, EC 2.3.1.54
   2-Oxobutanoate + CoA -> Formate + Propanoyl-CoA  (cytosol)
   Genes: (SEEM031_RS27625 or SEEM031_RS27165 or SEEM031_RS29415) or SEEM031_RS29415

4. 2-Methylcitrate Synthase, EC 2.3.3.5
   H2O + Oxaloacetate + Propanoyl-CoA -> 2-methylcitrate(3-) + CoA + H+  (cytosol)
   Genes: (WP_001285878.1 or SEEM031_RS44300) or SEEM031_RS32915

5. 2-methylcitrate dehydratase, EC 4.2.1.79
   2-methylcitrate(3-) -> (Z)-but-2-ene-1,2,3-tricarboxylate + H2O  (cytosol)
   Genes: SEEM031_RS44295 or WP_000107081.1

6. 2-methylisocitrate dehydratase, EC 4.2.1.99
   (Z)-but-2-ene-1,2,3-tricarboxylate + H2O -> (2S,3R)-3-hydroxybutane-1,2,3-tricarboxylate  (cytosol)

7. methylisocitrate lyase, EC 4.1.3.30
   (2S,3R)-3-hydroxybutane-1,2,3-tricarboxylate <-> Pyruvate + Succinate  (cytosol)
   Genes: WP_000052223.1 or SEEM031_RS44305

8. Malonyl CoA pyruvate carboxytransferase
   Malonyl-CoA + Pyruvate <-> Acetyl-CoA + Oxaloacetate  (cytosol)
   Genes: SEEM031_RS31740

9. S 2 Methyl 3 oxopropanoyl CoA pyruvate carboxyltransferase
   (S)-methylmalonyl-CoA(5-) + Pyruvate <-> Oxaloacetate + Propanoyl-CoA  (cytosol)
   Genes: SEEM031_RS31740

10. Phosphate acetyltransferase, EC 2.3.1.8
   phosphate + Propanoyl-CoA -> CoA + Propanoyl phosphate  (cytosol)
   Genes: WP_000582917.1 or SEEM031_RS33930 or WP_000086682.1

11. Propionate kinase, EC 2.7.2.1
   ADP + Propanoyl phosphate <-> ATP + Propionate  (cytosol)
   Genes: (SEEM031_RS33935 or WP_000095689.1 or SEEM031_RS29420) or (WP_000120647.1 or SEEM031_RS29420) or SEEM031_RS26585 or (WP_000120647.1 or SEEM031_RS29420)

12. Acetate Coenzyme A Ligase (ADP-Forming), EC 6.2.1.13
   ATP + CoA + Propionate -> ADP + phosphate + Propanoyl-CoA  (cytosol)
   Genes: (WP_000010208.1 or SEEM031_RS44290) and (WP_000083873.1 or SEEM031_RS32575)

13. Acetyl Coenzyme A Synthase (Propionate), EC 6.2.1.17
   ATP + CoA + Propionate -> AMP + Propanoyl-CoA + Diphosphate  (cytosol)
   Genes: WP_000010208.1 or SEEM031_RS44290

14. 3-Hydroxypropionate Dehydrogenase, EC 1.1.1.59
   3-hydroxypropionate + NAD+ <-> H+ + 3-oxopropanoate + NADH  (cytosol)
   Genes: SEEM031_RS41550

15. 3-Oxopropanoate:NADP+ oxidoreductase (decarboxylating, CoA-acetylating)
   CoA + 3-oxopropanoate + NADP+ <-> H+ + Malonyl-CoA + NADPH  (cytosol)
   Genes: WP_000799940.1 or WP_001289141.1 or SEEM031_RS30330

16. Acetoacetyl Coenzyme A:Acetate Coa-Transferase, EC 6.2.1.16
   Acetoacetate + ATP + CoA -> Acetoacetyl-CoA + AMP + Diphosphate  (cytosol)
   Genes: unknown gene and (WP_000758418.1 or SEEM031_RS25505)

Genes: SEEM031_RS26670, WP_001256896.1, WP_001090597.1, SEEM031_RS26660, SEEM031_RS26665, WP_000405048.1, SEEM031_RS38435, SEEM031_RS41550, WP_000758418.1, SEEM031_RS25505, WP_000010208.1, SEEM031_RS44290, WP_000083873.1, SEEM031_RS32575, SEEM031_RS31740, SEEM031_RS44295, WP_000107081.1, WP_000052223.1, SEEM031_RS44305, WP_001285878.1, SEEM031_RS44300, SEEM031_RS32915, WP_000799940.1, WP_001289141.1, SEEM031_RS30330, SEEM031_RS27625, SEEM031_RS27165, SEEM031_RS29415, SEEM031_RS33935, WP_000095689.1, SEEM031_RS29420, WP_000120647.1, SEEM031_RS26585, WP_000582917.1, SEEM031_RS33930, WP_000086682.1